KBase model GCF_000017145.1: Phenylalanine, tyrosine and tryptophan biosynthesis
Organism: Sinorhizobium medicae WSM419
19 reactions and 20 genes.
The model file names no subsystems; reactions are grouped by the subsystem or pathway that their identifiers have in BiGG, VMH, KEGG or MetaCyc, so a group may be only a fragment of its pathway.

reaction | equation | compartment | EC | gene rule | PMID
rxn01739_c0: ATP:shikimate 3-phosphotransferase | ATP + Shikimate <=> ADP + H+ + 3-phosphoshikimate | cytosol | 2.7.1.71 | Smed_2565 | -
rxn02476_c0: Phosphoenolpyruvate:3-phosphoshikimate 5-O-(1-carboxyvinyl)-transferase | Phosphoenolpyruvate + 3-phosphoshikimate <=> Phosphate + 5-O--1-Carboxyvinyl-3-phosphoshikimate | cytosol | 2.5.1.19 | Smed_3456 | -
rxn01255_c0: 5-O-(1-Carboxyvinyl)-3-phosphoshikimate phosphate-lyase (chorismate-forming) | 5-O--1-Carboxyvinyl-3-phosphoshikimate => Phosphate + Chorismate | cytosol | 4.2.3.5 | Smed_0515 | -
rxn00727_c0: Chorismate pyruvate-lyase (amino-accepting) | L-Glutamine + Chorismate => Pyruvate + L-Glutamate + H+ + Anthranilate | cytosol | 4.1.3.27 | Smed_2295 | -
rxn00791_c0: N-(5-Phospho-D-ribosyl)anthranilate:pyrophosphate phosphoribosyl-transferase | Anthranilate + PRPP => PPi + H+ + N-5-phosphoribosyl-anthranilate | cytosol | 2.4.2.18 | Smed_1408 | -
rxn02508_c0: N-(5-Phospho-beta-D-ribosyl)anthranilate ketol-isomerase | N-5-phosphoribosyl-anthranilate <=> 1-(2-carboxyphenylamino)-1-deoxyribulose 5-phosphate | cytosol | 5.3.1.24 | Smed_3236 and Smed_4019 | -
rxn02507_c0: 1-(2-Carboxyphenylamino)-1-deoxy-D-ribulose-5-phosphate carboxy-lyase(cyclizing) | H+ + 1-(2-carboxyphenylamino)-1-deoxyribulose 5-phosphate => H2O + CO2 + Indoleglycerol phosphate | cytosol | 4.1.1.48 | Smed_1409 | -
rxn01682_c0: (1S,2R)-1-C-(indol-3-yl)glycerol 3-phosphate D-glyceraldehyde-3-phosphate-lyase | Indoleglycerol phosphate <=> Glyceraldehyde3-phosphate + indol | cytosol | 4.1.2.8, 4.2.1.20 | Smed_3237 and Smed_3238 | -
rxn00474_c0: L-serine hydro-lyase (adding indole; L-tryptophan-forming) | L-Serine + indol => H2O + L-Tryptophan | cytosol | 4.2.1.122, 4.2.1.20 | Smed_3237 and Smed_3238 | -
rxn00726_c0: chorismate pyruvate-lyase (amino-accepting; anthranilate-forming) | NH3 + Chorismate => H2O + Pyruvate + H+ + Anthranilate | cytosol | 4.1.3.27 | Smed_2295 | -
rxn01256_c0: Chorismate pyruvatemutase | Chorismate => Prephenate | cytosol | 5.4.99.5 | - | -
rxn01268_c0: Prephenate:NAD+ oxidoreductase(decarboxylating) | NAD + Prephenate => NADH + CO2 + p-hydroxyphenylpyruvate | cytosol | 1.3.1.12 | Smed_2549 | -
rxn01269_c0: Prephenate:NADP+ oxidoreductase(decarboxylating) | NADP + Prephenate => NADPH + CO2 + p-hydroxyphenylpyruvate | cytosol | 1.3.1.13 | Smed_2549 | -
rxn01000_c0: prephenate hydro-lyase (decarboxylating; phenylpyruvate-forming) | H+ + Prephenate => H2O + CO2 + Phenylpyruvate | cytosol | 4.2.1.51, 4.2.1.91 | Smed_3428 | -
rxn01270_c0: L-arogenate:2-oxoglutarate aminotransferase | Oxaloacetate + Pretyrosine <=> L-Aspartate + Prephenate | cytosol | 2.6.1.57, 2.6.1.78 | Smed_3509 or Smed_2550 | -
rxn01740_c0: Shikimate:NADP+ 3-oxidoreductase | NADP + Shikimate <=> NADPH + H+ + 3-Dehydroshikimate | cytosol | 1.1.1.25, 1.1.1.282 | Smed_3211 or Smed_5698 | -
rxn01332_c0: Phosphoenolpyruvate:D-erythrose-4-phosphate C-(1-carboxyvinyl)transferase (phosphate hydrolysing, 2-carboxy-2-oxoethyl-forming) | H2O + Phosphoenolpyruvate + D-Erythrose4-phosphate => Phosphate + DAHP | cytosol | 2.5.1.54, 4.1.2.15 | Smed_1570 | -
rxn02212_c0: 2-Dehydro-3-deoxy-D-arabino-heptonate 7-phosphate phosphate-lyase (cyclyzing) | DAHP => Phosphate + 5-Dehydroquinate | cytosol | 4.2.3.4 | Smed_2564 | -
rxn02213_c0: 3-Dehydroquinate hydro-lyase | 5-Dehydroquinate => H2O + 3-Dehydroshikimate | cytosol | 4.2.1.10 | Smed_5704 and Smed_0954 | -

Genes: Smed_3237, Smed_3238, Smed_2565, Smed_2549, Smed_2564, Smed_2295, Smed_3211, Smed_5698, Smed_3428, Smed_0515, Smed_3509, Smed_2550, Smed_3236, Smed_4019, Smed_1408, Smed_3456, Smed_5704, Smed_0954, Smed_1570, Smed_1409